stellatic acid biosynthesis in Roseburia inulinivorans DSM 16841
Subsystem of Generated by homology with MetaCyc database (JunGeng/Microbiota-D3), a genome-scale metabolic model of Roseburia inulinivorans DSM 16841. It holds 3 reactions and 1 gene.

- dimethylallyl diphosphate + isopentenyl diphosphate => geranyl diphosphate + diphosphate in the system. geranyl pyrophosphate synthase;dimethylallyltransferase;geranylpyrophosphate synthase;geranyl diphosphate synthase;dimethylallyltranstransferase (EC 2.5.1.1), encoded by LK408_RS16575 [WP_044927874.1].
- isopentenyl diphosphate + geranyl diphosphate => (2E,6E)-farnesyl diphosphate + diphosphate in the system. farnesyl diphosphate synthase;omega,E,E-farnesyl diphosphate synthase;farnesyl pyrophosphate synthase (EC 2.5.1.10), encoded by LK408_RS16575 [WP_044927874.1].
- isopentenyl diphosphate + (2E,6E)-farnesyl diphosphate => geranylgeranyl diphosphate + diphosphate in the system. geranylgeranyl pyrophosphate synthase;geranylgeranyl diohosphate synthase;geranylgeranyl diphosphate synthase;omega,E,E,E-geranyl-geranyl diphosphate synthase;farnesyltranstransferase;fusicoccadiene synthase (EC 2.5.1.29), encoded by LK408_RS16575 [WP_044927874.1].